AGORA2 Streptococcus mutans W6: Peptide metabolism
Organism: Streptococcus mutans W6
18 reactions and 3 genes.

- L-alanyl-L-aspartate + H2O ⇌ L-alanine + L-aspartate in the cytosol. Hydrolysis of L-alanyl-L-aspartate (EC 3.4.11.23), encoded by (WP_002262966.1 or SMU78_RS04660) or SMU78_RS03990.
- L-alanyl-L-glutamine + H2O ⇌ L-alanine + L-glutamine in the cytosol. Hydrolysis of L-alanyl-L-glutamine (EC 3.4.11.23), encoded by (SMU78_RS04660 or WP_002262966.1) or SMU78_RS03990.
- L-alanyl-L-glutamate + H2O ⇌ L-alanine + L-glutamate in the cytosol. Hydrolysis of L-alanyl-L-glutamate (EC 3.4.11.23), encoded by (SMU78_RS04660 or WP_002262966.1) or SMU78_RS03990.
- L-alanylglycine + H2O ⇌ L-alanine + Glycine in the cytosol. Hydrolysis of L-alanylglycine (EC 3.4.11.23), encoded by (SMU78_RS04660 or WP_002262966.1) or SMU78_RS03990.
- L-alanyl-L-histidine + H2O ⇌ L-alanine + L-histidine in the cytosol. Hydrolysis of L-alanyl-L-histidine (EC 3.4.11.23), encoded by (WP_002262966.1 or SMU78_RS04660) or SMU78_RS03990.
- L-alanyl-L-leucine + H2O ⇌ L-alanine + L-leucine in the cytosol. Hydrolysis of L-alanyl-L-leucine (EC 3.4.11.23), encoded by (SMU78_RS04660 or WP_002262966.1) or SMU78_RS03990.
- L-alanyl-L-threonine + H2O ⇌ L-alanine + L-threonine in the cytosol. Hydrolysis of L-alanyl-L-threonine (EC 3.4.11.23), encoded by (SMU78_RS04660 or WP_002262966.1) or SMU78_RS03990.
- H2O + L-methionyl-L-alanine ⇌ L-alanine + L-methionine in the cytosol. Hydrolysis of L-methionyl-L-alanine (EC 3.4.11.23), encoded by (WP_002262966.1 or SMU78_RS04660) or SMU78_RS03990.
- Glycyl-L-methionine + H2O ⇌ Glycine + L-methionine in the cytosol. Hydrolysis of Glycyl-L-methionine (EC 3.4.11.23), encoded by (WP_002262966.1 or SMU78_RS04660) or SMU78_RS03990.
- Glycyl-L-asparagine + H2O ⇌ L-asparagine + Glycine in the cytosol. Hydrolysis of Glycyl-L-asparagine (EC 3.4.11.23), encoded by (WP_002262966.1 or SMU78_RS04660) or SMU78_RS03990.
- Glycyl-L-aspartate + H2O ⇌ L-aspartate + Glycine in the cytosol. Hydrolysis of Glycyl-L-aspartate (EC 3.4.11.23), encoded by (SMU78_RS04660 or WP_002262966.1) or SMU78_RS03990.
- Glycyl-L-glutamine + H2O ⇌ L-glutamine + Glycine in the cytosol. Hydrolysis of Glycyl-L-glutamine (EC 3.4.11.23), encoded by (SMU78_RS04660 or WP_002262966.1) or SMU78_RS03990.
- Glycyl-L-glutamate + H2O ⇌ L-glutamate + Glycine in the cytosol. Hydrolysis of Glycyl-L-glutamate (EC 3.4.11.23), encoded by (WP_002262966.1 or SMU78_RS04660) or SMU78_RS03990.
- Glycylleucine + H2O ⇌ Glycine + L-leucine in the cytosol. Hydrolysis of Glycylleucine (EC 3.4.11.2), encoded by (WP_002262966.1 or SMU78_RS04660) or SMU78_RS03990.
- Glycylphenylalanine + H2O ⇌ Glycine + L-phenylalanine in the cytosol. Hydrolysis of Glycylphenylalanine (EC 3.4.11.2), encoded by (WP_002262966.1 or SMU78_RS04660) or SMU78_RS03990.
- Glycylproline + H2O ⇌ Glycine + L-proline in the cytosol. Hydrolysis of Prolylglycine (EC 3.4.13.18), encoded by (SMU78_RS04660 or WP_002262966.1) or SMU78_RS03990.
- Glycyl-L-tyrosine + H2O ⇌ Glycine + L-tyrosine in the cytosol. Hydrolysis of Glycyl-L-tyrosine (EC 3.4.11.23), encoded by (WP_002262966.1 or SMU78_RS04660) or SMU78_RS03990.
- Gly-Cys + H2O → L-cysteine + Glycine in the cytosol. Gly-Cys aminopeptidase, encoded by (WP_002262966.1 or SMU78_RS04660) or SMU78_RS03990.

Genes: WP_002262966.1, SMU78_RS04660, SMU78_RS03990